1,3-dimethylbenzene degradation to 3-methylbenzoate in an organism or community that the file does not name
Subsystem of GCA_001729785.1 (dienerlab/2026_strain_course), a genome-scale metabolic model of an organism or community that the file does not name. It holds 9 reactions and 13 genes.

reaction | equation | compartment | EC | gene rule | PMID
4-hydroxybenzaldehyde:NAD+ oxidoreductase | H2O + NAD + p-Hydroxybenzaldehyde <-> 2 H+ + NADH + 4-Hydroxybenzoate | cytosol | 1.2.1.28 | CP017183_1_1105 or CP017183_1_2023 or CP017183_1_2067 or CP017183_1_3573 or CP017183_1_3857 or CP017183_1_582 | -
Benzaldehyde:NAD+ oxidoreductase | H2O + NAD + Benzaldehyde <-> 2 H+ + NADH + Benzoate | cytosol | 1.2.1.29 | CP017183_1_1105 or CP017183_1_2023 or CP017183_1_2067 or CP017183_1_2127 or CP017183_1_2278 or CP017183_1_3573 or CP017183_1_3857 or CP017183_1_582 | -
Phenylethylalcohol:NAD+ oxidoreductase | NAD + 2-phenylethanol <-> H+ + NADH + alpha-Tolualdehyde | cytosol | 1.1.1.1 | CP017183_1_1152 or CP017183_1_2085 or CP017183_1_2221 or CP017183_1_2424 or CP017183_1_4234 | -
4-Hydroxyphenylethanol:NAD+ oxidoreductase | NAD + Tyrosol <-> H+ + NADH + 4-Hydroxyphenylacetaldehyde | cytosol | 1.1.1.1 | CP017183_1_1152 or CP017183_1_2085 or CP017183_1_2221 or CP017183_1_2424 or CP017183_1_4234 | -
p-Methylbenzaldehyde:NADP+ oxidoreductase | H2O + NADP + p-Tolualdehyde <-> 2 H+ + NADPH + Toluate | cytosol | 1.2.1.28 | - | -
rxn03934 | H2O + NADP + o-Tolualdehyde <-> 2 H+ + NADPH + o-Toluate | cytosol | 1.2.1.28 | - | -
rxn03935 | H2O + NADP + m-Tolualdehyde <-> 2 H+ + NADPH + m-toluate | cytosol | 1.2.1.28 | - | -
Benzaldehyde dehydrogenase | H2O + NAD + m-Tolualdehyde <-> 2 H+ + NADH + m-toluate | cytosol | 1.2.1.28 | - | -
3-hydroxybenzaldehyde:NAD+ oxidoreductase | H2O + NAD + 3-Hydroxybenzaldehyde <-> 2 H+ + NADH + 3-Hydroxybenzoate | cytosol | 1.2.1.28 | CP017183_1_1105 or CP017183_1_2023 or CP017183_1_2067 or CP017183_1_3573 or CP017183_1_3857 or CP017183_1_582 | -

Genes: CP017183_1_1105, CP017183_1_2023, CP017183_1_2067, CP017183_1_3573, CP017183_1_3857, CP017183_1_582, CP017183_1_2127, CP017183_1_2278, CP017183_1_1152, CP017183_1_2085, CP017183_1_2221, CP017183_1_2424, CP017183_1_4234